AGORA2 Helicobacter pylori GAM231Ai: ROS detoxification
Organism: Helicobacter pylori GAM231Ai
3 reactions and 7 genes.
Reactions are grouped by the subsystem they have in other AGORA2 strains.

- 2 H+ + 2 superoxide => Hydrogen peroxide + O2 in the cytoplasm. Superoxide Dismutase (EC 1.15.1.1), encoded by HMPREF1405_RS09190 or WP_001942442.1. KEGG R00275; MetaNetX MNXR104498.
- Hydrogen peroxide + Reduced thioredoxin => 2 H2O + Oxidized thioredoxin in the cytoplasm. hydrogen peroxide reductase (thioredoxin) (EC 1.11.1.7), encoded by HMPREF1405_RS08905 or HMPREF1405_RS07925. MetaNetX MNXR84323.
- 2 Hydrogen peroxide => 2 H2O + O2 in the cytoplasm. Hydrogen-Peroxide:Hydrogen-Peroxide Oxidoreductase Ec:1.11.1.6, encoded by HMPREF1405_RS06755 or HMPREF1405_RS08350 or WP_000247328.1 or HMPREF1405_RS08350 or HMPREF1405_RS06755 or WP_000247328.1. MetaNetX MNXR1045.